One subsystem of Gut microbiome atlas model msp_1081, a genome-scale metabolic model of Fusobacterium gonidiaformans (metagenomic species pangenome msp_1081): 8 reactions.
The model file names no subsystems; reactions are grouped by the subsystem or pathway that their identifiers have in BiGG, VMH, KEGG or MetaCyc, so a group may be only a fragment of its pathway.

1. 4-Hydroxybutanoate:NAD+ oxidoreductase, EC 1.1.1.61
   NADH + H+ + 4-Oxobutanoate -> NAD + 4-Hydroxybutanoate  (cytosol)

2. acetyl-CoA: 4-hydroxybutanoate CoA transferase, EC 2.8.3.-
   Acetyl-CoA + 4-Hydroxybutanoate <-> Acetate + 4-Hydroxybutyryl-CoA  (cytosol)

3. Butanoyl-CoA:acetate CoA-transferase, EC 2.8.3.8
   Acetate + Butyryl-CoA -> Acetyl-CoA + Butyrate  (cytosol)

4. (E)-Glutaconate CoA-transferase, EC 2.8.3.12
   Acetyl-CoA + 2-Hydroxyglutarate <-> Acetate + 2-Hydroxyglutaryl-CoA  (cytosol)

5. 4-hydroxybutyryl-CoA dehydratase, EC 4.2.1.120
   4-Hydroxybutyryl-CoA <-> H2O + 3-Butenoyl-CoA  (cytosol)

6. Vinylacetyl-CoA delta3-delta2-isomerase, EC 5.3.3.3
   3-Butenoyl-CoA <-> Crotonyl-CoA  (cytosol)

7. rxn02527, EC 1.1.1.-
   NADH + H+ + Butanal -> NAD + n-Butanol  (cytosol)

8. rxn02528, EC 1.1.1.-
   NADPH + H+ + Butanal <-> NADP + n-Butanol  (cytosol)

Subsystem: Butanoate metabolism